Path2Models BMID000000141361: Tryptophan metabolism
Organism: Escherichia fergusonii (strain ATCC 35469 / DSM 13698 / CDC 0568-73)
10 reactions and 15 genes.
The model assigns no subsystems; reactions are grouped by the KEGG pathway of their KEGG reaction, so a group may be only a fragment of its pathway. Arrows are two-way because the pipeline did not curate directions.

1. (S)-3-Hydroxybutanoyl-CoA hydro-lyase (MNXR1863_i), EC 4.2.1.-, 4.2.1.116, 4.2.1.17, 4.2.1.55
   H2O + crotonoyl-CoA(4-) <=> (S)-3-hydroxybutanoyl-CoA(4-)  (intracellular)
   Genes: EFER_0823 or EFER_1603 or EFER_3635 or MetaCyc_GJJM_1598_MONOMER

2. (S)-3-Hydroxybutanoyl-CoA:NAD+ oxidoreductase (MNXR2899_i), EC 1.1.1.157, 1.1.1.211, 1.1.1.35
   H(+) + NADH(2-) + acetoacetyl-CoA(4-) <=> (S)-3-hydroxybutanoyl-CoA(4-) + NAD(+)  (intracellular)
   Genes: EFER_0823 or EFER_3635 or EFER_1601

3. 2-oxoadipate dehydrogenase complex (MNXR103_i), EC 1.2.1.52, 1.2.4.2, 1.8.1.4, 2.3.1.61
   CoA + 2-oxoadipate(2-) + NAD(+) <=> NADH(2-) + CO(2) + glutaryl-CoA(5-)  (intracellular)
   Genes: EFER_2387

4. L-tryptophan:oxygen 2-oxidoreductase (decarboxylating) (MNXR7538_i), EC 1.13.12.3
   dioxygen + L-tryptophan zwitterion <=> CO(2) + H2O + indole-3-acetamide  (intracellular)

5. Indole-3-acetamide amidohydrolase (MNXR55042_i), EC 3.5.1.4
   H2O + indole-3-acetamide <=> NH4(+) + indole-3-acetate  (intracellular)
   Genes: EFER_0794 or MetaCyc_GJJM_4232_MONOMER or MetaCyc_GJJM_789_MONOMER

6. L-tryptophan indole-lyase (deaminating; pyruvate-forming) (MNXR5136_i), EC 4.1.99.1
   H2O + L-tryptophan zwitterion <=> NH4(+) + pyruvate + indole  (intracellular)
   Genes: EFER_4004 or MetaCyc_GJJM_4002_MONOMER

7. Indole-3-acetamide hydro-lyase (MNXR15529_i), EC 4.2.1.84
   indole-3-acetamide <=> indole-3-acetonitrile + H2O  (intracellular)

8. Acetyl-CoA:acetyl-CoA C-acetyltransferase (MNXR341_i), EC 2.3.1.16, 2.3.1.9
   CoA + acetoacetyl-CoA(4-) <=> 2 acetyl-CoA(4-)  (intracellular)
   Genes: EFER_0935 or EFER_2775

9. R02670 (MNXR46091_i), EC 1.11.1.21, 1.11.1.6
   2 H(+) + 2 hydrogen peroxide + 2 superoxide + Cinnavalininate <=> 2 3-hydroxyanthranilate + 4 dioxygen  (intracellular)
   Genes: EFER_1335 or EFER_3820

10. R04293 (MNXR4558_i)
   H2O + quinolinate(2-) <=> cis,cis-2-amino-3-(3-oxoprop-1-enyl)but-2-enedioate  (intracellular)

Genes: EFER_0823, EFER_3635, EFER_1601, EFER_1603, MetaCyc_GJJM_1598_MONOMER, EFER_0935, EFER_2775, EFER_1335, EFER_3820, EFER_2387, EFER_4004, MetaCyc_GJJM_4002_MONOMER, EFER_0794, MetaCyc_GJJM_4232_MONOMER, MetaCyc_GJJM_789_MONOMER